Glutathione metabolism - Leptolyngbya sp. BL0902
KEGG pathway lepb00480
Organism: Leptolyngbya sp. BL0902 (Prokaryotes > Bacteria > Cyanobacteriota > Leptolyngbya)
The steps and any description are KEGG's general ones. This genome's genes are matched to them by orthology.
Only part of this genome's gene assignments is listed here.
Class: Metabolism > Metabolism of other amino acids

Reactions:
- 5-Oxoproline => L-Glutamate. ATP + 5-Oxoproline + 2 H2O <=> ADP + Orthophosphate + L-Glutamate (R00251, EC 3.5.2.9). Catalysed by 5-oxoprolinase (ATP-hydrolysing): GFS31_27820.
- NADP+ => NADPH. Isocitrate + NADP+ <=> 2-Oxoglutarate + CO2 + NADPH + H+ (R00267, EC 1.1.1.42). Catalysed by isocitrate dehydrogenase: GFS31_37440.
- NADP+ => NADPH. 6-Phospho-D-gluconate + NADP+ <=> D-Ribulose 5-phosphate + CO2 + NADPH + H+ (R01528, EC 1.1.1.44). Catalysed by 6-phosphogluconate dehydrogenase: GFS31_12620.
